Path2Models BMID000000142696: Alanine, aspartate and glutamate metabolism
Organism: Candidatus Carsonella ruddii CS isolate Thao2000
5 reactions and 4 genes.
The model assigns no subsystems; reactions are grouped by the KEGG pathway of their KEGG reaction, so a group may be only a fragment of its pathway. Arrows are two-way because the pipeline did not curate directions.

1. 2-(Nomega-L-arginino)succinate arginine-lyase (fumarate-forming), EC 4.3.2.1
   L-argininium(1+) + fumarate(2-) ⇌ (N(omega)-L-arginino)succinate(1-)  (intracellular)
   Genes: A33Y_0215

2. L-Citrulline:L-aspartate ligase (AMP-forming), EC 6.3.4.5
   H(+) + diphosphate(3-) + AMP + (N(omega)-L-arginino)succinate(1-) ⇌ L-citrulline zwitterion + ATP + L-aspartate(1-)  (intracellular)
   Genes: A33Y_0134

3. IMP:L-aspartate ligase (GDP-forming), EC 6.3.4.4
   H(+) + IMP(2-) + L-aspartate(1-) + GTP ⇌ 2 H(+) + GDP(2-) + N(6)-(1,2-dicarboxylatoethyl)-AMP(4-) + phosphate  (intracellular)
   Genes: A33Y_034

4. (S)-1-pyrroline-5-carboxylate:NAD+ oxidoreductase, EC 1.5.1.-, 1.5.1.12
   2 H2O + (S)-1-pyrroline-5-carboxylate + NAD(+) ⇌ H(+) + NADH(2-) + L-glutamate  (intracellular)
   Genes: A33Y_0103

5. (S)-1-pyrroline-5-carboxylate:NADP+ oxidoreductase, EC 1.5.1.12
   2 H2O + (S)-1-pyrroline-5-carboxylate + NADP(+) ⇌ H(+) + NADPH + L-glutamate  (intracellular)
   Genes: A33Y_0103

Genes: A33Y_034, A33Y_0134, A33Y_0215, A33Y_0103